One subsystem of Burkholderia.gladioli_11_model (LanCong07/maize), a genome-scale metabolic model of Burkholderia gladioli: 7 reactions.
The model file names no subsystems; reactions are grouped by the subsystem or pathway that their identifiers have in BiGG, VMH, KEGG or MetaCyc, so a group may be only a fragment of its pathway.

reaction | equation | compartment | EC | gene rule | PMID
D-alanine-D-alanine ligase (reversible) | 2 D-Alanine + ATP <-> ADP + D-Alanyl-D-alanine + H+ + Phosphate | cytosol | 6.3.2.4 | - | -
UDP-N-acetylmuramoyl-L-alanyl-D-glutamyl-meso-2,6-diaminopimeloyl-D-alanyl-D-alanine synthetase | D-Alanyl-D-alanine + ATP + UDP-N-acetylmuramoyl-L-alanyl-D-gamma-glutamyl-meso-2,6-diaminopimelate -> ADP + H+ + Phosphate + UDP-N-acetylmuramoyl-L-alanyl-D-glutamyl-meso-2,6-diaminopimeloyl-D-alanyl-D-alanine | cytosol | 6.3.2.10 | - | -
Phospho-N-acetylmuramoyl-pentapeptide-transferase (meso-2,6-diaminopimelate) | Undecaprenyl phosphate + UDP-N-acetylmuramoyl-L-alanyl-D-glutamyl-meso-2,6-diaminopimeloyl-D-alanyl-D-alanine -> Undecaprenyl-diphospho-N-acetylmuramoyl-L-alanyl-D-glutamyl-meso-2,6-diaminopimeloyl-D-alanyl-D-alanine + UMP | cytosol | 2.7.8.13 | - | -
UDP-N-acetylglucosamine-N-acetylmuramyl-(pentapeptide)pyrophosphoryl-undecaprenol N-acetylglucosamine transferase | UDP-N-acetyl-D-glucosamine + Undecaprenyl-diphospho-N-acetylmuramoyl-L-alanyl-D-glutamyl-meso-2,6-diaminopimeloyl-D-alanyl-D-alanine -> H+ + Undecaprenyl-diphospho-N-acetylmuramoyl-(N-acetylglucosamine)-L-ala-D-glu-meso-2,6-diaminopimeloyl-D-ala-D-ala + UDP | cytosol | 2.4.1.227 | - | -
Fatty-acid-CoA thioesterase (decanoate) | Decanoyl-CoA (n-C10:0CoA) + H2O -> CoA + Decanoate (n-C10:0) + H+ | cytosol | 3.1.2.2 | - | -
UTP-glucose-1-phosphate uridylyltransferase (irreversible) | D-Glucose 1-phosphate + H+ + UTP -> Diphosphate + UDPglucose | cytosol | 2.7.7.64, 2.7.7.9 | - | -
Boundary reactions, extracellular space, leaves the system: Undecaprenyl phosphate.

Subsystem: Cell Envelope Biosynthesis